# De Novo Triacylglycerol Biosynthesis TG(14:1(9Z)/18:0/18:0) (SMP0064443, PW065453)

Organism: Mus musculus
Category: Metabolite Pathway / Metabolic

## Steps
1. NADH + Dihydroxyacetone phosphate + Hydrogen Ion => NAD + Glycerol 3-phosphate; enzyme: Glycerol-3-phosphate dehydrogenase [NAD(+)], cytoplasmic (Gpd1)
2. Myristoleoyl-CoA + Glycerol 3-phosphate => Coenzyme A + LPA(14:1(9Z)/0:0); enzyme: Glycerol-3-phosphate acyltransferase 1, mitochondrial (Gpam)
3. Transport: LPA(14:1(9Z)/0:0) [Mitochondrial Outer Membrane] => LPA(14:1(9Z)/0:0) [Endoplasmic Reticulum Membrane]
4. Stearoyl-CoA + LPA(14:1(9Z)/0:0) => Coenzyme A + PA(14:1(9Z)/18:0); enzyme: 1-acyl-sn-glycerol-3-phosphate acyltransferase beta (Agpat2)
5. Water + PA(14:1(9Z)/18:0) => DG(14:1(9Z)/18:0/0:0) + Phosphate; enzyme: Phosphatidate phosphatase LPIN1 (Lpin1)
6. Stearoyl-CoA + DG(14:1(9Z)/18:0/0:0) => Coenzyme A + TG(14:1(9Z)/18:0/18:0); enzyme: Diacylglycerol O-acyltransferase 1 (Dgat1)

## Linked pathways
Glycolysis via Dihydroxyacetone phosphate

## Proteins
Diacylglycerol O-acyltransferase 1 (Dgat1, Q9Z2A7); Glycerol-3-phosphate acyltransferase 1, mitochondrial (Gpam, Q61586); Phosphatidate phosphatase LPIN1 (Lpin1, Q91ZP3); 1-acyl-sn-glycerol-3-phosphate acyltransferase beta (Agpat2, Q8K3K7); Glycerol-3-phosphate dehydrogenase [NAD(+)], cytoplasmic (Gpd1, P13707)

## Metabolites
Coenzyme A; DG(14:1(9Z)/18:0/0:0); Dihydroxyacetone phosphate; Glycerol 3-phosphate; Hydrogen Ion; LPA(14:1(9Z)/0:0); Myristoleoyl-CoA; NAD; NADH; PA(14:1(9Z)/18:0); Phosphate; Stearoyl-CoA; TG(14:1(9Z)/18:0/18:0); Water

## Summary
A triglyceride (TG, triacylglycerol, TAG, or triacylglyceride) is an ester derived from glycerol and three fatty acids. Triglycerides are the main constituents of body fat in humans and other animals, as well as vegetable fat. They are also present in the blood to enable the bidirectional transference of adipose fat and blood glucose from the liver, and are a major component of human skin oils (Wikipedia). De novo biosynthesis of triglycerides is also known as the phosphatidic acid pathway, and it is mainly associated with the liver and adipose tissue. All membrane-localized enzymes are coloured dark green in the image. First, dihydroxyacetone phosphate (or glycerone phosphate) from glycolysis is used by the cytosolic enzyme glycerol-3-phosphate dehydrogenase [NAD(+)] to synthesize sn-glycerol 3-phosphate. Second, the mitochondrial outer membrane enzyme glycerol-3-phosphate acyltransferase esterifies an acyl-group to the sn-1 position of sn-glycerol 3-phosphate to form 1-acyl-sn-glycerol 3-phosphate (lysophosphatidic acid or LPA). The next three steps are localized to the endoplasmic reticulum membrane. The enzyme 1-acyl-sn-glycerol-3-phosphate acyltransferase converts LPA into phosphatidic acid (1,2-diacyl-sn-glycerol 3-phosphate) by esterifying an acyl-group to the sn-2 position of the glycerol backbone. Next, magnesium-dependent phosphatidate phosphatase catalyzes the conversion of phosphatidic acid into diacylglycerol. Last, the enzyme diacylglycerol O-acyltransferase synthesizes triacylglycerol from diacylglycerol and a fatty acyl-CoA.

## References
PMID 8944226, PMID 3027100, PMID 3755721, PMID 3015943, PMID 11792863, PMID 11138012, PMID 16141072